AGORA2 Bacillus cereus H3081 97: Pentose phosphate pathway
Organism: Bacillus cereus H3081 97
24 reactions and 45 genes.

reaction | equation | compartment | EC | gene rule | PMID
Deoxyribokinase | ATP + 2-deoxy-D-ribose -> 2-deoxy-D-ribose 5-phosphate(2-) + ADP + H+ | cytosol | 2.7.1.15 | BCH308197_RS26705 or WP_001132840.1 | -
2-Deoxy-D-ribose-5-phosphate acetaldehyde-lyase | 2-deoxy-D-ribose 5-phosphate(2-) <-> Acetaldehyde + Glyceraldehyde 3-phosphate | cytosol | 4.1.2.4 | BCH308197_RS26640 | -
Transaldolase | Glyceraldehyde 3-phosphate + Sedoheptulose 7-phosphate <-> D-Erythrose 4-phosphate + D-Fructose 6-phosphate | cytosol | 2.2.1.2 | (WP_000667676.1 or BCH308197_RS09620) or (WP_000019906.1 or WP_000095851.1 or WP_001992501.1 or WP_000437844.1 or WP_000103498.1) | -
Sedoheptulose 1,7-bisphosphate D-glyceraldehyde-3-phosphate-lyase | Sedoheptulose 1,7-bisphosphate <-> Dihydroxyacetone phosphate + D-Erythrose 4-phosphate | cytosol | 4.1.2.13 | BCH308197_RS12695 | -
Transketolase | D-Erythrose 4-phosphate + D-xylulose 5-phosphate(2-) <-> D-Fructose 6-phosphate + Glyceraldehyde 3-phosphate | cytosol | 2.2.1.1 | BCH308197_RS09630 or WP_000193023.1 | -
D-xylulose-5-phosphate:thiamin diphosphate glycolaldehydetransferase | H+ + Thiamine diphosphate + D-xylulose 5-phosphate(2-) <-> alpha,beta-Dihydroxyethyl-ThDP + Glyceraldehyde 3-phosphate | cytosol | - | WP_000366459.1 | -
Transketolase | alpha-D-Ribose 5-phosphate + D-xylulose 5-phosphate(2-) <-> Glyceraldehyde 3-phosphate + Sedoheptulose 7-phosphate | cytosol | 2.2.1.1 | WP_000193023.1 or BCH308197_RS09630 | -
ATPSedoheptulose 7-phosphate 1-phosphotransferase | ATP + Sedoheptulose 7-phosphate -> ADP + H+ + Sedoheptulose 1,7-bisphosphate | cytosol | 2.7.1.11 | BCH308197_RS19070 or (BCH308197_RS25665 or WP_000148224.1 or BCH308197_RS25660) | -
2-Deoxy-D-Ribose 1-Phosphate 1, 5-Phosphomutase Ec:5.4.2.7 | 2-Deoxy-D-ribose 1-phosphate <-> 2-deoxy-D-ribose 5-phosphate(2-) | cytosol | 5.4.2.7 | (BCH308197_RS14270 or WP_001046082.1) or (BCH308197_RS03035 or WP_000902136.1) | -
beta-D-Glucose-6-phosphateNADP+ 1-oxoreductase | beta-D-glucose 6-phosphate + NADP+ <-> 6-phospho-D-glucono-1,5-lactone + H+ + NADPH | cytosol | 1.1.1.49 | (BCH308197_RS09640 or BCH308197_RS09635 or WP_000377928.1) or WP_000445344.1 | -
6-Phosphogluconolactonase | 6-phospho-D-glucono-1,5-lactone + H2O -> 6-Phospho-D-gluconate + H+ | cytosol | 3.1.1.31 | BCH308197_RS09605 | -
Phosphogluconate Dehydrogenase | 6-Phospho-D-gluconate + NADP+ -> CO2 + NADPH + D-ribulose 5-phosphate(2-) | cytosol | 1.1.1.351, 1.1.1.44 | BCH308197_RS03165 or BCH308197_RS09625 or BCH308197_RS24065 | -
Ribulose 5-Phosphate 3-Epimerase | D-ribulose 5-phosphate(2-) <-> D-xylulose 5-phosphate(2-) | cytosol | 5.1.3.1 | (BCH308197_RS16690 or WP_000589966.1) or (BCH308197_RS21890 or WP_000451992.1) | -
Ribose-5-Phosphate Isomerase | alpha-D-Ribose 5-phosphate <-> D-ribulose 5-phosphate(2-) | cytosol | 5.3.1.6 | BCH308197_RS00975 or WP_001992168.1 | -
phosphogluconate dehydrogenase, NAD-dependent | 6-Phospho-D-gluconate + NAD+ -> CO2 + NADH + D-ribulose 5-phosphate(2-) | cytosol | - | BCH308197_RS09625 or BCH308197_RS03165 or BCH308197_RS24065 | -
glucose 6-phosphate dehydrogenase | D-Glucose 6-phosphate + NADP+ -> 6-phospho-D-glucono-1,5-lactone + H+ + NADPH | cytosol | - | (WP_000377928.1 or BCH308197_RS09635 or BCH308197_RS09640) or WP_000445344.1 | -
beta-D-Glucose:NAD+ 1-oxoreductase | beta D-glucose + NAD+ <-> Gluconolactone + H+ + NADH | cytosol | 1.1.1.47 | (BCH308197_RS20235 or BCH308197_RS24300) or (BCH308197_RS24300 or BCH308197_RS20235) | -
D-Glucono-1,5-lactone lactonohydrolase | Gluconolactone + H2O <-> D-gluconate + H+ | cytosol | 3.1.1.17 | BCH308197_RS01830 | -
gluconokinase | ATP + D-gluconate -> 6-Phospho-D-gluconate + ADP + H+ | cytosol | 2.7.1.12 | (BCH308197_RS09610 or BCH308197_RS24055) or (BCH308197_RS24055 or BCH308197_RS09610) | -
beta-D-Glucose:NADP+ 1-oxoreductase | beta D-glucose + NADP+ <-> Gluconolactone + H+ + NADPH | cytosol | 1.1.1.47 | (BCH308197_RS20235 or BCH308197_RS24300) or (BCH308197_RS24300 or BCH308197_RS20235) | -
Phosphopentomutase | alpha-D-Ribose 1-phosphate <-> alpha-D-Ribose 5-phosphate | cytosol | 5.4.2.-, 5.4.2.2, 5.4.2.7 | (BCH308197_RS14270 or WP_001046082.1) or (BCH308197_RS03035 or WP_000902136.1) | -
Phosphoribosylpyrophosphate Synthetase | ATP + alpha-D-Ribose 5-phosphate <-> AMP + H+ + 5-Phospho-alpha-D-ribose 1-diphosphate | cytosol | 2.7.6.1 | WP_000107420.1 or BCH308197_RS23425 | -
Ribokinase | ATP + D-ribose -> ADP + H+ + alpha-D-Ribose 5-phosphate | cytosol | 2.7.1.15 | BCH308197_RS26705 or WP_001132840.1 | -
D-Ribulokinase | ATP + D-ribulose -> ADP + H+ + D-ribulose 5-phosphate(2-) | cytosol | 2.7.1.47 | WP_001080178.1 or BCH308197_RS03940 | -